Transport, periplasmatic in Escherichia coli KTE204 (part 4 of 6)
Subsystem of AGORA2 Escherichia coli KTE204, a genome-scale metabolic model of Escherichia coli KTE204, version 2.01. It holds 1155 reactions.

576. Glycine betaine transport via ABC system, periplasmatic (GLYBabcpp)
   ATP [cytosol] + glycine betaine [periplasm] + Water [cytosol] → ADP [cytosol] + glycine betaine [cytosol] + proton [cytosol] + hydrogenphosphate [cytosol]

577. Glycine betaine transport via proton symport, reversible, periplasmatic (GLYBt2rpp)
   glycine betaine [periplasm] + proton [periplasm] ⇌ glycine betaine [cytosol] + proton [cytosol]

578. Glycerol 3-phosphate diffusion extracellular to periplasm (GLYC3Ptex)
   Glycerol 3-phosphate [extracellular space] ⇌ Glycerol 3-phosphate [periplasm]

579. sn-Glycerol 3-phosphate transport via ABC system, periplasmatic (GLYC3Pabcpp), EC 3.6.3.20
   ATP [cytosol] + Glycerol 3-phosphate [periplasm] + Water [cytosol] → ADP [cytosol] + Glycerol 3-phosphate [cytosol] + proton [cytosol] + hydrogenphosphate [cytosol]

580. glycerol-3-phosphate transport in via proton symport irreversible, periplasmatic (GLYC3Ptipp)
   Glycerol 3-phosphate [periplasm] + proton [periplasm] → Glycerol 3-phosphate [cytosol] + proton [cytosol]

581. glycolate diffusion extracellular to periplasm (GLYCLTtex)
   glycolate [extracellular space] ⇌ glycolate [periplasm]

582. glycolate transport via proton symport, reversible, periplasmatic (GLYCLTt2rpp)
   glycolate [periplasm] + proton [periplasm] ⇌ glycolate [cytosol] + proton [cytosol]

583. Gly-Cys diffusion extracellular to periplasm (GLYCYStex)
   Gly-Cys [extracellular space] ⇌ Gly-Cys [periplasm]

584. Gly-Cys ABC transporter, periplasmatic (GLYCYSabcpp)
   ATP [cytosol] + Gly-Cys [periplasm] + Water [cytosol] → ADP [cytosol] + Gly-Cys [cytosol] + proton [cytosol] + hydrogenphosphate [cytosol]

585. Glycerol diffusion extracellular to periplasm (GLYCtex)
   Glycerol [extracellular space] ⇌ Glycerol [periplasm]

586. Glycerol Transport via Channel, periplasmatic (GLYCtpp)
   Glycerol [cytosol] ⇌ Glycerol [periplasm]

587. Glycyl-L-glutamine diffusion extracellular to periplasm (GLYGLNtex)
   Glycyl-L-glutamine [extracellular space] ⇌ Glycyl-L-glutamine [periplasm]

588. Glycyl-L-glutamine transport via ABC system, periplasmatic (GLYGLNabcpp)
   ATP [cytosol] + Glycyl-L-glutamine [periplasm] + Water [cytosol] → ADP [cytosol] + Glycyl-L-glutamine [cytosol] + proton [cytosol] + hydrogenphosphate [cytosol]

589. Glycyl-L-glutamate diffusion extracellular to periplasm (GLYGLUtex)
   Glycyl-L-glutamate [extracellular space] ⇌ Glycyl-L-glutamate [periplasm]

590. Glycyl-L-glutamate transport via ABC system, periplasmatic (GLYGLUabcpp)
   ATP [cytosol] + Glycyl-L-glutamate [periplasm] + Water [cytosol] → ADP [cytosol] + Glycyl-L-glutamate [cytosol] + proton [cytosol] + hydrogenphosphate [cytosol]

591. Glycylleucine diffusion extracellular to periplasm (GLYLEUtex)
   Glycylleucine [extracellular space] ⇌ Glycylleucine [periplasm]

592. Transport of Glycylleucine by the Apical Pept1 Amino Acid Transporters, periplasmatic (GLYLEUPEPT1tcpp)
   Glycylleucine [periplasm] + proton [periplasm] → Glycylleucine [cytosol] + proton [cytosol]

593. Glycyl-L-methionine diffusion extracellular to periplasm (GLYMETtex)
   Glycyl-L-methionine [extracellular space] ⇌ Glycyl-L-methionine [periplasm]

594. Glycyl-L-methionine transport via ABC system, periplasmatic (GLYMETabcpp)
   ATP [cytosol] + Glycyl-L-methionine [periplasm] + Water [cytosol] → ADP [cytosol] + Glycyl-L-methionine [cytosol] + proton [cytosol] + hydrogenphosphate [cytosol]

595. Glycylphenylalanine diffusion extracellular to periplasm (GLYPHEtex)
   Glycylphenylalanine [extracellular space] ⇌ Glycylphenylalanine [periplasm]

596. Glycyl-L-phenylalanine transport via ABC system, periplasmatic (GLYPHEabcpp)
   ATP [cytosol] + Glycylphenylalanine [periplasm] + Water [cytosol] → ADP [cytosol] + Glycylphenylalanine [cytosol] + proton [cytosol] + hydrogenphosphate [cytosol]

597. Glycylproline diffusion extracellular to periplasm (GLYPROtex)
   Glycylproline [extracellular space] ⇌ Glycylproline [periplasm]

598. Glycyl-L-proline transport via ABC system, periplasmatic (GLYPROabcpp)
   ATP [cytosol] + Glycylproline [periplasm] + Water [cytosol] → ADP [cytosol] + Glycylproline [cytosol] + proton [cytosol] + hydrogenphosphate [cytosol]

599. Glycyl-L-tyrosine diffusion extracellular to periplasm (GLYTYRtex)
   Glycyl-L-tyrosine [extracellular space] ⇌ Glycyl-L-tyrosine [periplasm]

600. Glycyl-L-tyrosine transport via ABC system, periplasmatic (GLYTYRabcpp)
   ATP [cytosol] + Glycyl-L-tyrosine [periplasm] + Water [cytosol] → ADP [cytosol] + Glycyl-L-tyrosine [cytosol] + proton [cytosol] + hydrogenphosphate [cytosol]

601. Glycine diffusion extracellular to periplasm (GLYtex)
   Glycine [extracellular space] ⇌ Glycine [periplasm]

602. Glycine Reversible Transport via Proton Symport, periplasmatic (GLYt2rpp)
   Glycine [periplasm] + proton [periplasm] ⇌ Glycine [cytosol] + proton [cytosol]

603. Gemfibrozil 1-O-Beta-Glucuronide diffusion extracellular to periplasm (GMFL_GLCtex)
   Gemfibrozil 1-O-Beta-Glucuronide [extracellular space] ⇌ Gemfibrozil 1-O-Beta-Glucuronide [periplasm]

604. Glucuronate transport in via proton symport Gemfibrozil 1-O-Beta-Glucuronide, periplasmatic (GMFL_GLCt2pp)
   Gemfibrozil 1-O-Beta-Glucuronide [periplasm] + proton [periplasm] → Gemfibrozil 1-O-Beta-Glucuronide [cytosol] + proton [cytosol]

605. M3 Glucuronide diffusion extracellular to periplasm (GMFL_MIII_GLCtex)
   M3 Glucuronide [extracellular space] ⇌ M3 Glucuronide [periplasm]

606. Glucuronate transport in via proton symport M3 Glucuronide, periplasmatic (GMFL_MIII_GLCt2pp)
   M3 Glucuronide [periplasm] + proton [periplasm] → M3 Glucuronide [cytosol] + proton [cytosol]

607. beta-glucuronidase reaction product export Gemfibrozil M3 (Benzoic Acid Metabolite), periplasmatic (GMFL_MIIItepp)
   Gemfibrozil M3 (Benzoic Acid Metabolite) [cytosol] → Gemfibrozil M3 (Benzoic Acid Metabolite) [periplasm]

608. Gemfibrozil M3 (Benzoic Acid Metabolite) diffusion extracellular to periplasm (GMFL_MIIItex)
   Gemfibrozil M3 (Benzoic Acid Metabolite) [extracellular space] ⇌ Gemfibrozil M3 (Benzoic Acid Metabolite) [periplasm]

609. M2 Glucuronide diffusion extracellular to periplasm (GMFL_MII_GLCtex)
   M2 Glucuronide [extracellular space] ⇌ M2 Glucuronide [periplasm]

610. Glucuronate transport in via proton symport M2 Glucuronide, periplasmatic (GMFL_MII_GLCt2pp)
   M2 Glucuronide [periplasm] + proton [periplasm] → M2 Glucuronide [cytosol] + proton [cytosol]

611. beta-glucuronidase reaction product export Gemfibrozil M2 (Benzyl Alcohol Metabolite), periplasmatic (GMFL_MIItepp)
   Gemfibrozil M2 (Benzyl Alcohol Metabolite) [cytosol] → Gemfibrozil M2 (Benzyl Alcohol Metabolite) [periplasm]

612. Gemfibrozil M2 (Benzyl Alcohol Metabolite) diffusion extracellular to periplasm (GMFL_MIItex)
   Gemfibrozil M2 (Benzyl Alcohol Metabolite) [extracellular space] ⇌ Gemfibrozil M2 (Benzyl Alcohol Metabolite) [periplasm]

613. M1 Glucuronide diffusion extracellular to periplasm (GMFL_MI_GLCtex)
   M1 Glucuronide [extracellular space] ⇌ M1 Glucuronide [periplasm]

614. Glucuronate transport in via proton symport M1 Glucuronide, periplasmatic (GMFL_MI_GLCt2pp)
   M1 Glucuronide [periplasm] + proton [periplasm] → M1 Glucuronide [cytosol] + proton [cytosol]

615. beta-glucuronidase reaction product export Gemfibrozil M1 (4-Ring Hydroxylated Metabolite), periplasmatic (GMFL_MItepp)
   Gemfibrozil M1 (4-Ring Hydroxylated Metabolite) [cytosol] → Gemfibrozil M1 (4-Ring Hydroxylated Metabolite) [periplasm]

616. Gemfibrozil M1 (4-Ring Hydroxylated Metabolite) diffusion extracellular to periplasm (GMFL_MItex)
   Gemfibrozil M1 (4-Ring Hydroxylated Metabolite) [extracellular space] ⇌ Gemfibrozil M1 (4-Ring Hydroxylated Metabolite) [periplasm]

617. beta-glucuronidase reaction product export Gemfibrozil, periplasmatic (GMFLtepp)
   Gemfibrozil [cytosol] → Gemfibrozil [periplasm]

618. Gemfibrozil diffusion extracellular to periplasm (GMFLtex)
   Gemfibrozil [extracellular space] ⇌ Gemfibrozil [periplasm]

619. Guanosine diffusion extracellular to periplasm (GSNtex)
   Guanosine [extracellular space] ⇌ Guanosine [periplasm]

620. Guanosine Transport in via Proton Symport Reversible, periplasmatic (GSNt2rpp)
   Guanosine [periplasm] + proton [periplasm] ⇌ Guanosine [cytosol] + proton [cytosol]

621. glucuronide-thiomethyl-acetaminophen conjugate diffusion extracellular to periplasm (GTACMPtex)
   glucuronide-thiomethyl-acetaminophen conjugate [extracellular space] ⇌ glucuronide-thiomethyl-acetaminophen conjugate [periplasm]

622. Glucuronate transport in via proton symport glucuronide-thiomethyl-acetaminophen conjugate, periplasmatic (GTACMPt2pp)
   glucuronide-thiomethyl-acetaminophen conjugate [periplasm] + proton [periplasm] → glucuronide-thiomethyl-acetaminophen conjugate [cytosol] + proton [cytosol]

623. Water diffusion extracellular to periplasm (H2Otex)
   Water [extracellular space] ⇌ Water [periplasm]

624. H2O Transport via Diffusion, periplasmatic (H2Otpp)
   Water [periplasm] ⇌ Water [cytosol]

625. hydrogen transport, periplasmatic (H2tdpp)
   Hydrogen [cytosol] ⇌ Hydrogen [periplasm]

626. Hydrogen diffusion extracellular to periplasm (H2tex)
   Hydrogen [extracellular space] ⇌ Hydrogen [periplasm]

627. Hexadecanoate (n-C16:0) diffusion extracellular to periplasm (HDCAtex)
   Hexadecanoate (n-C16:0) [extracellular space] ⇌ Hexadecanoate (n-C16:0) [periplasm]

628. Hexadecanoate transport via proton symport, periplasmatic (HDCAt2pp)
   proton [periplasm] + Hexadecanoate (n-C16:0) [periplasm] → proton [cytosol] + Hexadecanoate (n-C16:0) [cytosol]

629. hexanesulfonate diffusion extracellular to periplasm (HEXStex)
   hexanesulfonate [extracellular space] ⇌ hexanesulfonate [periplasm]

630. hexanesulfonate transport via ABC system, periplasmatic (HEXSabcpp)
   ATP [cytosol] + Water [cytosol] + hexanesulfonate [periplasm] → ADP [cytosol] + proton [cytosol] + hexanesulfonate [cytosol] + hydrogenphosphate [cytosol]

631. Mercury (Hg+2) ABC transporter, periplasmatic (HG2abcpp)
   ATP [cytosol] + Water [cytosol] + Hg2+ [cytosol] → ADP [cytosol] + proton [cytosol] + Hg2+ [periplasm] + hydrogenphosphate [cytosol]

632. Hg2+ diffusion extracellular to periplasm (HG2tex)
   Hg2+ [extracellular space] ⇌ Hg2+ [periplasm]

633. L-histidine diffusion extracellular to periplasm (HIS_Ltex)
   L-histidine [extracellular space] ⇌ L-histidine [periplasm]

634. Transport of L-Histidine by Y+ Transporter, periplasmatic (HISCAT1pp)
   L-histidine [cytosol] ⇌ L-histidine [periplasm]

635. L-histidine transport via ABC system, periplasmatic (HISabcpp), EC 3.6.3.21
   ATP [cytosol] + Water [cytosol] + L-histidine [periplasm] → ADP [cytosol] + proton [cytosol] + L-histidine [cytosol] + hydrogenphosphate [cytosol]

636. L histidine transport in via proton symport, periplasmatic (HISt2pp)
   proton [periplasm] + L-histidine [periplasm] → proton [cytosol] + L-histidine [cytosol]

637. Hesperetin 3,7-Diglucuronide diffusion extracellular to periplasm (HST_37_DIGLCtex)
   Hesperetin 3,7-Diglucuronide [extracellular space] ⇌ Hesperetin 3,7-Diglucuronide [periplasm]

638. Glucuronate transport in via proton symport Hesperetin 3 7-Diglucuronide, periplasmatic (HST_37_DIGLCt2pp)
   proton [periplasm] + Hesperetin 3,7-Diglucuronide [periplasm] → proton [cytosol] + Hesperetin 3,7-Diglucuronide [cytosol]

639. Hesperetin 3-O-Glucuronide 7-Sulfate diffusion extracellular to periplasm (HST_3GLC_7Stex)
   Hesperetin 3-O-Glucuronide 7-Sulfate [extracellular space] ⇌ Hesperetin 3-O-Glucuronide 7-Sulfate [periplasm]

640. Glucuronate transport in via proton symport Hesperetin 3-O-Glucuronide 7-Sulfate, periplasmatic (HST_3GLC_7St2pp)
   proton [periplasm] + Hesperetin 3-O-Glucuronide 7-Sulfate [periplasm] → proton [cytosol] + Hesperetin 3-O-Glucuronide 7-Sulfate [cytosol]

641. Hesperetin 3-O-Glucuronide (Aglycone Of Hesperidin) diffusion extracellular to periplasm (HST_3_GLCtex)
   Hesperetin 3-O-Glucuronide (Aglycone Of Hesperidin) [extracellular space] ⇌ Hesperetin 3-O-Glucuronide (Aglycone Of Hesperidin) [periplasm]

642. Glucuronate transport in via proton symport Hesperetin 3-O-Glucuronide (Aglycone Of Hesperidin), periplasmatic (HST_3_GLCt2pp)
   proton [periplasm] + Hesperetin 3-O-Glucuronide (Aglycone Of Hesperidin) [periplasm] → proton [cytosol] + Hesperetin 3-O-Glucuronide (Aglycone Of Hesperidin) [cytosol]

643. beta-glucuronidase reaction product export Hesperetin 3-O-Glucuronide (Aglycone Of Hesperidin), periplasmatic (HST_3_GLCtepp)
   Hesperetin 3-O-Glucuronide (Aglycone Of Hesperidin) [cytosol] → Hesperetin 3-O-Glucuronide (Aglycone Of Hesperidin) [periplasm]

644. beta-glucuronidase reaction product export Hesperetin 3-O-Sulfate, periplasmatic (HST_3_Stepp)
   Hesperetin 3-O-Sulfate [cytosol] → Hesperetin 3-O-Sulfate [periplasm]

645. Hesperetin 3-O-Sulfate diffusion extracellular to periplasm (HST_3_Stex)
   Hesperetin 3-O-Sulfate [extracellular space] ⇌ Hesperetin 3-O-Sulfate [periplasm]

646. Hesperetin 7-O-Glucuronide 3-Sulfate diffusion extracellular to periplasm (HST_7GLC_3Stex)
   Hesperetin 7-O-Glucuronide 3-Sulfate [extracellular space] ⇌ Hesperetin 7-O-Glucuronide 3-Sulfate [periplasm]

647. Glucuronate transport in via proton symport Hesperetin 7-O-Glucuronide 3-Sulfate, periplasmatic (HST_7GLC_3St2pp)
   proton [periplasm] + Hesperetin 7-O-Glucuronide 3-Sulfate [periplasm] → proton [cytosol] + Hesperetin 7-O-Glucuronide 3-Sulfate [cytosol]

648. Hesperetin 7-O-Glucuronide (Aglycone Of Hesperidin) diffusion extracellular to periplasm (HST_7_GLCtex)
   Hesperetin 7-O-Glucuronide (Aglycone Of Hesperidin) [extracellular space] ⇌ Hesperetin 7-O-Glucuronide (Aglycone Of Hesperidin) [periplasm]

649. Glucuronate transport in via proton symport Hesperetin 7-O-Glucuronide (Aglycone Of Hesperidin), periplasmatic (HST_7_GLCt2pp)
   proton [periplasm] + Hesperetin 7-O-Glucuronide (Aglycone Of Hesperidin) [periplasm] → proton [cytosol] + Hesperetin 7-O-Glucuronide (Aglycone Of Hesperidin) [cytosol]

650. beta-glucuronidase reaction product export Hesperetin 7-O-Glucuronide (Aglycone Of Hesperidin), periplasmatic (HST_7_GLCtepp)
   Hesperetin 7-O-Glucuronide (Aglycone Of Hesperidin) [cytosol] → Hesperetin 7-O-Glucuronide (Aglycone Of Hesperidin) [periplasm]

651. beta-glucuronidase reaction product export Hesperetin 7-O-Sulfate, periplasmatic (HST_7_Stepp)
   Hesperetin 7-O-Sulfate [cytosol] → Hesperetin 7-O-Sulfate [periplasm]

652. Hesperetin 7-O-Sulfate diffusion extracellular to periplasm (HST_7_Stex)
   Hesperetin 7-O-Sulfate [extracellular space] ⇌ Hesperetin 7-O-Sulfate [periplasm]

653. beta-glucuronidase reaction product export Hesperetin, periplasmatic (HSTtepp)
   Hesperetin [cytosol] → Hesperetin [periplasm]

654. Hesperetin diffusion extracellular to periplasm (HSTtex)
   Hesperetin [extracellular space] ⇌ Hesperetin [periplasm]

655. Hypoxanthine diffusion extracellular to periplasm (HXANtex)
   Hypoxanthine [extracellular space] ⇌ Hypoxanthine [periplasm]

656. Hypoxanthine transport irreversible, periplasmatic (HYXNtipp)
   Hypoxanthine [periplasm] → Hypoxanthine [cytosol]

657. proton diffusion extracellular to periplasm (Htex)
   proton [extracellular space] ⇌ proton [periplasm]

658. ibuprofen acyl glucuronide diffusion extracellular to periplasm (IBUPGLUCtex)
   ibuprofen acyl glucuronide [extracellular space] ⇌ ibuprofen acyl glucuronide [periplasm]

659. Glucuronate transport in via proton symport ibuprofen acyl glucuronide, periplasmatic (IBUPGLUCt2pp)
   proton [periplasm] + ibuprofen acyl glucuronide [periplasm] → proton [cytosol] + ibuprofen acyl glucuronide [cytosol]

660. beta-glucuronidase reaction product export ibuprofen-S, periplasmatic (IBUP_Stepp)
   ibuprofen-S [cytosol] → ibuprofen-S [periplasm]

661. ibuprofen-S diffusion extracellular to periplasm (IBUP_Stex)
   ibuprofen-S [extracellular space] ⇌ ibuprofen-S [periplasm]

662. L-Idonate diffusion extracellular to periplasm (IDON_Ltex)
   L-Idonate [extracellular space] ⇌ L-Idonate [periplasm]

663. L-idonate transport via proton symport, reversible, periplasmatic (IDONt2rpp), EC 3.6.3
   proton [periplasm] + L-Idonate [periplasm] ⇌ proton [cytosol] + L-Idonate [cytosol]

664. L-isoleucine diffusion extracellular to periplasm (ILE_Ltex)
   L-isoleucine [extracellular space] ⇌ L-isoleucine [periplasm]

665. L-isoleucine transport via ABC system, periplasmatic (ILEabcpp)
   ATP [cytosol] + Water [cytosol] + L-isoleucine [periplasm] → ADP [cytosol] + proton [cytosol] + L-isoleucine [cytosol] + hydrogenphosphate [cytosol]

666. L-isoleucine reversible transport via proton symport, periplasmatic (ILEt2rpp)
   proton [periplasm] + L-isoleucine [periplasm] ⇌ proton [cytosol] + L-isoleucine [cytosol]

667. Indomethacin Glucuronide diffusion extracellular to periplasm (IMN_GLCtex)
   Indomethacin Glucuronide [extracellular space] ⇌ Indomethacin Glucuronide [periplasm]

668. Glucuronate transport in via proton symport Indomethacin Glucuronide, periplasmatic (IMN_GLCt2pp)
   proton [periplasm] + Indomethacin Glucuronide [periplasm] → proton [cytosol] + Indomethacin Glucuronide [cytosol]

669. beta-glucuronidase reaction product export Indomethacin, periplasmatic (IMNtepp)
   Indomethacin [cytosol] → Indomethacin [periplasm]

670. Indomethacin diffusion extracellular to periplasm (IMNtex)
   Indomethacin [extracellular space] ⇌ Indomethacin [periplasm]

671. indole-3-acetate diffusion extracellular to periplasm (IND3ACtex)
   indole-3-acetate [extracellular space] ⇌ indole-3-acetate [periplasm]

672. Indole-3-acetate transport in via proton symport reversible, periplasmatic (IND3ACt2rpp)
   proton [periplasm] + indole-3-acetate [periplasm] ⇌ proton [cytosol] + indole-3-acetate [cytosol]

673. Indole diffusion extracellular to periplasm (INDOLEtex)
   Indole [extracellular space] ⇌ Indole [periplasm]

674. Indole transport via proton symport, reversible, periplasmatic (INDOLEt2rpp)
   proton [periplasm] + Indole [periplasm] ⇌ proton [cytosol] + Indole [cytosol]

675. Inosine diffusion extracellular to periplasm (INStex)
   Inosine [extracellular space] ⇌ Inosine [periplasm]

676. Inosine Transport in via Proton Symport, Reversible, periplasmatic (INSt2pp)
   proton [periplasm] + Inosine [periplasm] ⇌ proton [cytosol] + Inosine [cytosol]

677. Indanyl Glucuronide M1 diffusion extracellular to periplasm (INV_M1tex)
   Indanyl Glucuronide M1 [extracellular space] ⇌ Indanyl Glucuronide M1 [periplasm]

678. Glucuronate transport in via proton symport Indanyl Glucuronide M1, periplasmatic (INV_M1t2pp)
   proton [periplasm] + Indanyl Glucuronide M1 [periplasm] → proton [cytosol] + Indanyl Glucuronide M1 [cytosol]

679. beta-glucuronidase reaction product export Indinavir, periplasmatic (INVtepp)
   Indinavir [cytosol] → Indinavir [periplasm]

680. Indinavir diffusion extracellular to periplasm (INVtex)
   Indinavir [extracellular space] ⇌ Indinavir [periplasm]

681. Isethionic acid diffusion extracellular to periplasm (ISETACtex)
   Isethionic acid [extracellular space] ⇌ Isethionic acid [periplasm]

682. isethionate transport via ABC system, periplasmatic (ISETACabcpp)
   ATP [cytosol] + Water [cytosol] + Isethionic acid [periplasm] → ADP [cytosol] + proton [cytosol] + Isethionic acid [cytosol] + hydrogenphosphate [cytosol]

683. Isoniazid diffusion extracellular to periplasm (ISNZDtex)
   Isoniazid [extracellular space] ⇌ Isoniazid [periplasm]

684. Isoniazid permease, periplasmatic (ISNZDppp)
   Isoniazid [periplasm] ⇌ Isoniazid [cytosol]

685. Isosorbide 5-Mononitrate 2-Beta-D-Glucuronide diffusion extracellular to periplasm (ISOSORBIDE_5MN_GLCtex)
   Isosorbide 5-Mononitrate 2-Beta-D-Glucuronide [extracellular space] ⇌ Isosorbide 5-Mononitrate 2-Beta-D-Glucuronide [periplasm]

686. Glucuronate transport in via proton symport Isosorbide 5-Mononitrate 2-Beta-D-Glucuronide, periplasmatic (ISOSORBIDE_5MN_GLCt2pp)
   proton [periplasm] + Isosorbide 5-Mononitrate 2-Beta-D-Glucuronide [periplasm] → proton [cytosol] + Isosorbide 5-Mononitrate 2-Beta-D-Glucuronide [cytosol]

687. beta-glucuronidase reaction product export Isosorbide 5-Mononitrate, periplasmatic (ISOSORBIDE_5MNtepp)
   Isosorbide 5-Mononitrate [cytosol] → Isosorbide 5-Mononitrate [periplasm]

688. Isosorbide 5-Mononitrate  diffusion extracellular to periplasm (ISOSORBIDE_5MNtex)
   Isosorbide 5-Mononitrate [extracellular space] ⇌ Isosorbide 5-Mononitrate [periplasm]

689. Ketoprofen Glucuronide diffusion extracellular to periplasm (KPROFEN_GLCtex)
   Ketoprofen Glucuronide [extracellular space] ⇌ Ketoprofen Glucuronide [periplasm]

690. Glucuronate transport in via proton symport Ketoprofen Glucuronide, periplasmatic (KPROFEN_GLCt2pp)
   proton [periplasm] + Ketoprofen Glucuronide [periplasm] → proton [cytosol] + Ketoprofen Glucuronide [cytosol]

691. beta-glucuronidase reaction product export Ketoprofen (2-(3-Benzoylphenyl)Propionic Acid), periplasmatic (KPROFENtepp)
   Ketoprofen (2-(3-Benzoylphenyl)Propionic Acid) [cytosol] → Ketoprofen (2-(3-Benzoylphenyl)Propionic Acid) [periplasm]

692. Ketoprofen (2-(3-Benzoylphenyl)Propionic Acid) diffusion extracellular to periplasm (KPROFENtex)
   Ketoprofen (2-(3-Benzoylphenyl)Propionic Acid) [extracellular space] ⇌ Ketoprofen (2-(3-Benzoylphenyl)Propionic Acid) [periplasm]

693. potassium diffusion extracellular to periplasm (Ktex)
   potassium [extracellular space] ⇌ potassium [periplasm]

694. potassium transport via uniport reversible (facilitated diffusion), periplasmatic (Kt1rpp)
   potassium [periplasm] ⇌ potassium [cytosol]

695. potassium proton antiporter irreversible, periplasmatic (Kt3pp)
   proton [periplasm] + potassium [cytosol] → proton [cytosol] + potassium [periplasm]

696. Lactulose diffusion extracellular to periplasm (LACTLtex)
   Lactulose [extracellular space] ⇌ Lactulose [periplasm]

697. Lactulose transport via proton symport, periplasmatic (LACTLtpp)
   proton [periplasm] + Lactulose [periplasm] ⇌ proton [cytosol] + Lactulose [cytosol]

698. D-lactate diffusion extracellular to periplasm (LAC_Dtex)
   D-lactate [extracellular space] ⇌ D-lactate [periplasm]

699. D-Lactate Transport via Proton Symport, periplasmatic (D_LACt2pp)
   proton [periplasm] + D-lactate [periplasm] ⇌ proton [cytosol] + D-lactate [cytosol]

700. L-lactate diffusion extracellular to periplasm (LAC_Ltex)
   L-lactate [extracellular space] ⇌ L-lactate [periplasm]

701. L-Lactate Reversible Transport via Proton Symport, periplasmatic (L_LACt2rpp)
   proton [periplasm] + L-lactate [periplasm] ⇌ proton [cytosol] + L-lactate [cytosol]

702. Lactose diffusion extracellular to periplasm (LCTStex)
   Lactose [extracellular space] ⇌ Lactose [periplasm]

703. lactose transport via ABC system (import), periplasmatic (LCTSabcpp)
   ATP [cytosol] + Water [cytosol] + Lactose [periplasm] → ADP [cytosol] + proton [cytosol] + Lactose [cytosol] + hydrogenphosphate [cytosol]

704. Lactose transport via proton symport, periplasmatic (LCTStpp)
   proton [periplasm] + Lactose [periplasm] ⇌ proton [cytosol] + Lactose [cytosol]

705. L-cysteate(1-) diffusion extracellular to periplasm (LCYSTtex)
   L-cysteate(1-) [extracellular space] ⇌ L-cysteate(1-) [periplasm]

706. L-cysteate transport via ABC system, periplasmatic (LCYSTabcpp)
   L-cysteate(1-) [periplasm] + ATP [cytosol] + Water [cytosol] → L-cysteate(1-) [cytosol] + ADP [cytosol] + proton [cytosol] + hydrogenphosphate [cytosol]

707. L-leucine diffusion extracellular to periplasm (LEU_Ltex)
   L-leucine [extracellular space] ⇌ L-leucine [periplasm]

708. L-leucine transport via ABC system, periplasmatic (LEUabcpp)
   ATP [cytosol] + Water [cytosol] + L-leucine [periplasm] → ADP [cytosol] + proton [cytosol] + L-leucine [cytosol] + hydrogenphosphate [cytosol]

709. L-leucine reversible transport via proton symport, periplasmatic (LEUt2rpp)
   proton [periplasm] + L-leucine [periplasm] ⇌ proton [cytosol] + L-leucine [cytosol]

710. beta-glucuronidase reaction product export Losartan-E3174/ losartan-M6, periplasmatic (LST4EXPtepp)
   Losartan-E3174/ losartan-M6 [cytosol] → Losartan-E3174/ losartan-M6 [periplasm]

711. Losartan-E3174/ losartan-M6 diffusion extracellular to periplasm (LST4EXPtex)
   Losartan-E3174/ losartan-M6 [extracellular space] ⇌ Losartan-E3174/ losartan-M6 [periplasm]

712. Losartan-N1-glucuronide diffusion extracellular to periplasm (LSTN1GLUCtex)
   Losartan-N1-glucuronide [extracellular space] ⇌ Losartan-N1-glucuronide [periplasm]

713. Glucuronate transport in via proton symport Losartan-N1-glucuronide, periplasmatic (LSTN1GLUCt2pp)
   proton [periplasm] + Losartan-N1-glucuronide [periplasm] → proton [cytosol] + Losartan-N1-glucuronide [cytosol]

714. Losartan-M4 (glucuronide derivative) diffusion extracellular to periplasm (LSTNM4tex)
   Losartan-M4 (glucuronide derivative) [extracellular space] ⇌ Losartan-M4 (glucuronide derivative) [periplasm]

715. Glucuronate transport in via proton symport Losartan-M4 (glucuronide derivative), periplasmatic (LSTNM4t2pp)
   proton [periplasm] + Losartan-M4 (glucuronide derivative) [periplasm] → proton [cytosol] + Losartan-M4 (glucuronide derivative) [cytosol]

716. Losartan-N2-glucuronide / Losartan-M7 diffusion extracellular to periplasm (LSTNM7tex)
   Losartan-N2-glucuronide / Losartan-M7 [extracellular space] ⇌ Losartan-N2-glucuronide / Losartan-M7 [periplasm]

717. Glucuronate transport in via proton symport Losartan-N2-glucuronide / Losartan-M7, periplasmatic (LSTNM7t2pp)
   proton [periplasm] + Losartan-N2-glucuronide / Losartan-M7 [periplasm] → proton [cytosol] + Losartan-N2-glucuronide / Losartan-M7 [cytosol]

718. beta-glucuronidase reaction product export Losartan, periplasmatic (LSTNtepp)
   Losartan [cytosol] → Losartan [periplasm]

719. Losartan diffusion extracellular to periplasm (LSTNtex)
   Losartan [extracellular space] ⇌ Losartan [periplasm]

720. Glycodeoxycholic Acid diffusion extracellular to periplasm (M01989tex)
   Glycodeoxycholic Acid [extracellular space] ⇌ Glycodeoxycholic Acid [periplasm]

721. Maltohexaose diffusion extracellular to periplasm (MALTHXtex)
   Maltohexaose [extracellular space] ⇌ Maltohexaose [periplasm]

722. maltohexaose transport via ABC system, periplasmatic (MALTHXabcpp)
   ATP [cytosol] + Water [cytosol] + Maltohexaose [periplasm] → ADP [cytosol] + proton [cytosol] + Maltohexaose [cytosol] + hydrogenphosphate [cytosol]

723. maltotriose diffusion extracellular to periplasm (MALTTRtex)
   maltotriose [extracellular space] ⇌ maltotriose [periplasm]

724. Maltotriose transport via ABC system, periplasmatic (MALTTRabcpp), EC 3.6.3
   ATP [cytosol] + Water [cytosol] + maltotriose [periplasm] → ADP [cytosol] + proton [cytosol] + maltotriose [cytosol] + hydrogenphosphate [cytosol]

725. Maltose diffusion extracellular to periplasm (MALTtex)
   Maltose [extracellular space] ⇌ Maltose [periplasm]

726. maltose transport via ABC system, periplasmatic (MALTabcpp), EC 3.6.3.19
   ATP [cytosol] + Water [cytosol] + Maltose [periplasm] → ADP [cytosol] + proton [cytosol] + Maltose [cytosol] + hydrogenphosphate [cytosol]

727. maltose transport via PEP:Pyr PTS, periplasmatic (MALTptspp)
   Maltose [periplasm] + Phosphoenolpyruvate [cytosol] → Maltose 6-phosphate [cytosol] + Pyruvate [cytosol]

728. (S)-malate(2-) diffusion extracellular to periplasm (MAL_Ltex)
   L-malate [extracellular space] ⇌ L-malate [periplasm]

729. Malate transport via proton symport (2 H), periplasmatic (MALt2_2pp)
   2 proton [periplasm] + L-malate [periplasm] → 2 proton [cytosol] + L-malate [cytosol]

730. L-malate reversible transport via proton symport, periplasmatic (MALt2rpp)
   proton [periplasm] + L-malate [periplasm] ⇌ proton [cytosol] + L-malate [cytosol]

731. D-Mannose 6-phosphate diffusion extracellular to periplasm (MAN6Ptex)
   D-Mannose 6-phosphate [extracellular space] ⇌ D-Mannose 6-phosphate [periplasm]

732. Mannose-6-phosphate transport via phosphate antiport, periplasmatic (MAN6Pt6_2pp)
   D-Mannose 6-phosphate [periplasm] + 2 hydrogenphosphate [cytosol] → D-Mannose 6-phosphate [cytosol] + 2 hydrogenphosphate [periplasm]

733. mannotriose (beta-1,4) diffusion extracellular to periplasm (MANTRtex)
   mannotriose (beta-1,4) [extracellular space] ⇌ mannotriose (beta-1,4) [periplasm]

734. mannotriose transport via ABC transporter, periplasmatic (MANTRabcpp)
   ATP [cytosol] + Water [cytosol] + mannotriose (beta-1,4) [periplasm] → ADP [cytosol] + proton [cytosol] + mannotriose (beta-1,4) [cytosol] + hydrogenphosphate [cytosol]

735. D-Mannose diffusion extracellular to periplasm (MANtex)
   D-Mannose [extracellular space] ⇌ D-Mannose [periplasm]

736. mannose transport via ABC transporter, periplasmatic (MANabcpp)
   ATP [cytosol] + Water [cytosol] + D-Mannose [periplasm] → ADP [cytosol] + proton [cytosol] + D-Mannose [cytosol] + hydrogenphosphate [cytosol]

737. D-mannose transport via PEP:Pyr PTS, periplasmatic (MANptspp)
   D-Mannose [periplasm] + Phosphoenolpyruvate [cytosol] → D-Mannose 6-phosphate [cytosol] + Pyruvate [cytosol]

738. Midazolam-Glucuronide diffusion extracellular to periplasm (MDZGLCtex)
   Midazolam-Glucuronide [extracellular space] ⇌ Midazolam-Glucuronide [periplasm]

739. Glucuronate transport in via proton symport Midazolam-glucuronide, periplasmatic (MDZGLCt2pp)
   proton [periplasm] + Midazolam-Glucuronide [periplasm] → proton [cytosol] + Midazolam-Glucuronide [cytosol]

740. Midazolam Glucuronide diffusion extracellular to periplasm (MDZ_GLCtex)
   Midazolam Glucuronide [extracellular space] ⇌ Midazolam Glucuronide [periplasm]

741. Glucuronate transport in via proton symport Midazolam Glucuronide, periplasmatic (MDZ_GLCt2pp)
   proton [periplasm] + Midazolam Glucuronide [periplasm] → proton [cytosol] + Midazolam Glucuronide [cytosol]

742. beta-glucuronidase reaction product export Midazolam, periplasmatic (MDZtepp)
   Midazolam [cytosol] → Midazolam [periplasm]

743. Midazolam diffusion extracellular to periplasm (MDZtex)
   Midazolam [extracellular space] ⇌ Midazolam [periplasm]

744. Melibiose diffusion extracellular to periplasm (MELIBtex)
   Melibiose [extracellular space] ⇌ Melibiose [periplasm]

745. Melibiose transport in via symport, reversible, periplasmatic (MELIBt2rpp)
   proton [periplasm] + Melibiose [periplasm] ⇌ proton [cytosol] + Melibiose [cytosol]

746. methanol diffusion extracellular to periplasm (MEOHtex)
   methanol [extracellular space] ⇌ methanol [periplasm]

747. Methanol Diffusion, periplasmatic (MEOHt2pp)
   methanol [periplasm] ⇌ methanol [cytosol]

748. L-methionyl-L-alanine diffusion extracellular to periplasm (METALAtex)
   L-methionyl-L-alanine [extracellular space] ⇌ L-methionyl-L-alanine [periplasm]

749. L-methionyl-L-alanine transport via ABC system, periplasmatic (METALAabcpp)
   ATP [cytosol] + Water [cytosol] + L-methionyl-L-alanine [periplasm] → ADP [cytosol] + proton [cytosol] + L-methionyl-L-alanine [cytosol] + hydrogenphosphate [cytosol]

750. L-methionine-R-sulfoxide diffusion extracellular to periplasm (METSOX_R_Ltex)
   L-methionine-R-sulfoxide [extracellular space] ⇌ L-methionine-R-sulfoxide [periplasm]

751. L-methionine R-oxide transport via ABC system, periplasmatic (METSOX2abcpp)
   ATP [cytosol] + Water [cytosol] + L-methionine-R-sulfoxide [periplasm] → ADP [cytosol] + proton [cytosol] + L-methionine-R-sulfoxide [cytosol] + hydrogenphosphate [cytosol]

752. L-Methionine Sulfoxide diffusion extracellular to periplasm (METSOX_S_Ltex)
   L-Methionine Sulfoxide [extracellular space] ⇌ L-Methionine Sulfoxide [periplasm]

753. L-methionine S-oxide transport via ABC system, periplasmatic (METSOX1abcpp)
   ATP [cytosol] + Water [cytosol] + L-Methionine Sulfoxide [periplasm] → ADP [cytosol] + proton [cytosol] + L-Methionine Sulfoxide [cytosol] + hydrogenphosphate [cytosol]

754. D-Methionine diffusion extracellular to periplasm (MET_Dtex)
   D-Methionine [extracellular space] ⇌ D-Methionine [periplasm]

755. D-methionine transport via ABC system, periplasmatic (METDabcpp)
   ATP [cytosol] + Water [cytosol] + D-Methionine [periplasm] → ADP [cytosol] + proton [cytosol] + D-Methionine [cytosol] + hydrogenphosphate [cytosol]

756. L-methionine diffusion extracellular to periplasm (MET_Ltex)
   L-methionine [extracellular space] ⇌ L-methionine [periplasm]

757. L-methionine transport via ABC system, periplasmatic (METabcpp)
   ATP [cytosol] + Water [cytosol] + L-methionine [periplasm] → ADP [cytosol] + proton [cytosol] + L-methionine [cytosol] + hydrogenphosphate [cytosol]

758. magnesium diffusion extracellular to periplasm (MG2tex)
   magnesium [extracellular space] ⇌ magnesium [periplasm]

759. magnesium transport via ABC system, periplasmatic (MG2abcpp)
   ATP [cytosol] + Water [cytosol] + magnesium [periplasm] → ADP [cytosol] + proton [cytosol] + magnesium [cytosol] + hydrogenphosphate [cytosol]

760. magnesium transport in/out via permease (no H+), periplasmatic (MGt5pp)
   magnesium [cytosol] ⇌ magnesium [periplasm]

761. Misonidazole Glucuronide diffusion extracellular to periplasm (MISO_GLCtex)
   Misonidazole Glucuronide [extracellular space] ⇌ Misonidazole Glucuronide [periplasm]

762. Glucuronate transport in via proton symport Misonidazole Glucuronide, periplasmatic (MISO_GLCt2pp)
   proton [periplasm] + Misonidazole Glucuronide [periplasm] → proton [cytosol] + Misonidazole Glucuronide [cytosol]

763. beta-glucuronidase reaction product export Misonidazole, periplasmatic (MISOtepp)
   Misonidazole [cytosol] → Misonidazole [periplasm]

764. Misonidazole diffusion extracellular to periplasm (MISOtex)
   Misonidazole [extracellular space] ⇌ Misonidazole [periplasm]

765. Menaquinone Secretion/ Uptake (Menaquinone 8), periplasmatic (MK8tpp)
   Menaquinone 8 [cytosol] ⇌ Menaquinone 8 [periplasm]

766. Menaquinone 8 diffusion extracellular to periplasm (MQN8tex)
   Menaquinone 8 [extracellular space] ⇌ Menaquinone 8 [periplasm]

767. Mn2+ diffusion extracellular to periplasm (MN2tex)
   Mn2+ [extracellular space] ⇌ Mn2+ [periplasm]

768. manganese transport via ABC system, periplasmatic (MNabcpp)
   ATP [cytosol] + Water [cytosol] + Mn2+ [periplasm] → ADP [cytosol] + proton [cytosol] + Mn2+ [cytosol] + hydrogenphosphate [cytosol]

769. manganese transport in via proton symport, periplasmatic (MNt2pp)
   proton [periplasm] + Mn2+ [periplasm] → proton [cytosol] + Mn2+ [cytosol]